Methionine and cysteine metabolism in Escherichia coli str. K-12 substr. MG1655
Subsystem of subset_of_ecoli (Porthmeus/MeMoMe), a genome-scale metabolic model of Escherichia coli str. K-12 substr. MG1655. It holds 8 reactions and 11 genes.

reaction | equation | compartment | EC | gene rule | PMID
HSST: homoserine O-succinyltransferase | L-homoserine + Succinyl-CoA → CoA + O-Succinyl-L-homoserine | cytoplasm | 2.3.1.46 | 511145.12.peg.4125 | -
SHSL2: O-succinylhomoserine lyase (H2S), irreversible | Hydrogen sulfide + O-Succinyl-L-homoserine → H+ + L-homocysteine + Succinate | cytoplasm | 4.2.99.9 | 511145.12.peg.4059 | -
METS: Methionine Synthase | 5-Methyltetrahydrofolate + L-homocysteine → H+ + L-methionine + 5,6,7,8-Tetrahydrofolate | cytoplasm | 2.1.1.13 | 511145.12.peg.4132 | -
METAT: Methionine Adenosyltransferase | ATP + H2O + L-methionine → S-Adenosyl-L-methionine + phosphate + Diphosphate | cytoplasm | 2.5.1.6 | 511145.12.peg.3035 | -
SERATi: Serine acetyltransferase (EC 2.3.1.30) | Acetyl-CoA + L-serine → O-Acetyl-L-serine + CoA | cytoplasm | 2.3.1.30 | 511145.12.peg.350 or 511145.12.peg.3726 | -
CYSS3r: cysteine synthase (Thiosulfate) | O-Acetyl-L-serine + Reduced thioredoxin + thiosulfate(2-) ⇌ acetate + L-cysteine + H+ + Sulfite + Oxidized thioredoxin | cytoplasm | 2.5.1.47 | 511145.12.peg.2508 or 511145.12.peg.2516 | -
CYSDS: Cysteine Desulfhydrase | L-cysteine + H2O → Hydrogen sulfide + Ammonium + pyruvate | cytoplasm | 4.4.1.1 | 511145.12.peg.3102 | -
SULR: sulfite reductase (NADPH2) | 3 H2O + Hydrogen sulfide + 3 NADP+ ⇌ 5 H+ + 3 NADPH + Sulfite | cytoplasm | 1.8.2.2 | 511145.12.peg.2861 and 511145.12.peg.2862 | -

Genes: 511145.12.peg.3102, 511145.12.peg.2508, 511145.12.peg.2516, 511145.12.peg.4125, 511145.12.peg.3035, 511145.12.peg.4132, 511145.12.peg.350, 511145.12.peg.3726, 511145.12.peg.4059, 511145.12.peg.2861, 511145.12.peg.2862